Organism: Homo sapiens
Category: Metabolic

## Reactions and transport
1. NADH + Dihydroxyacetone phosphate + Hydrogen Ion => NAD + Glycerol 3-phosphate; catalysed by Glycerol-3-phosphate dehydrogenase [NAD(+)], cytoplasmic (GPD1)
2. Decanoyl-CoA + Glycerol 3-phosphate => Coenzyme A + LPA(10:0/0:0); catalysed by Glycerol-3-phosphate acyltransferase 1, mitochondrial (GPAM)
3. Isoheptadecanoyl-CoA + LPA(10:0/0:0) => Coenzyme A + PA(10:0/i-17:0); catalysed by 1-acyl-sn-glycerol-3-phosphate acyltransferase alpha (AGPAT1)
4. PA(10:0/i-17:0) + Water => DG(10:0/i-17:0/0:0) + Phosphate; catalysed by Phosphatidate phosphatase LPIN1 (LPIN1)
5. DG(10:0/i-17:0/0:0) + Isononadecanoyl-CoA => Coenzyme A + TG(10:0/i-17:0/i-19:0); catalysed by Diacylglycerol O-acyltransferase 1 (DGAT1)

## Linked pathways
Glycolysis via Dihydroxyacetone phosphate

## Proteins
Glycerol-3-phosphate acyltransferase 1, mitochondrial (GPAM, Q9HCL2); Glycerol-3-phosphate dehydrogenase [NAD(+)], cytoplasmic (GPD1, P21695); 1-acyl-sn-glycerol-3-phosphate acyltransferase alpha (AGPAT1, Q99943); Diacylglycerol O-acyltransferase 1 (DGAT1, O75907); Phosphatidate phosphatase LPIN1 (LPIN1, Q14693)

## Metabolites
Coenzyme A; DG(10:0/i-17:0/0:0); Decanoyl-CoA; Dihydroxyacetone phosphate; Glycerol 3-phosphate; Hydrogen Ion; Isoheptadecanoyl-CoA; Isononadecanoyl-CoA; LPA(10:0/0:0); NAD; NADH; PA(10:0/i-17:0); Phosphate; TG(10:0/i-17:0/i-19:0); Water

## Summary
A triglyceride (TG, triacylglycerol, TAG, or triacylglyceride) is an ester derived from glycerol and three fatty acids. Triglycerides are the main constituents of body fat in humans and other animals, as well as vegetable fat. They are also present in the blood to enable the bidirectional transference of adipose fat and blood glucose from the liver, and are a major component of human skin oils. (Wikipedia) De novo biosynthesis of triglycerides is also known as the phosphatidic acid pathway, and it is mainly associated with the liver and adipose tissue. All membrane-localized enzymes are coloured dark green in the image. First, dihydroxyacetone phosphate (or glycerone phosphate) from glycolysis is used by the cytosolic enzyme glycerol-3-phosphate dehydrogenase [NAD(+)] to synthesize sn-glycerol 3-phosphate. Second, the mitochondrial outer membrane enzyme glycerol-3-phosphate acyltransferase esterifies an acyl-group to the sn-1 position of sn-glycerol 3-phosphate to form 1-acyl-sn-glycerol 3-phosphate (lysophosphatidic acid or LPA). The next three steps are localized to the endoplasmic reticulum membrane. The enzyme 1-acyl-sn-glycerol-3-phosphate acyltransferase converts LPA into phosphatidic acid (1,2-diacyl-sn-glycerol 3-phosphate) by esterifying an acyl-group to the sn-2 position of the glycerol backbone. Next, magnesium-dependent phosphatidate phosphatase catalyzes the conversion of phosphatidic acid into diacylglycerol. Last, the enzyme diacylglycerol O-acyltransferase synthesizes triacylglycerol from diacylglycerol and a fatty acyl-CoA.

## References
PMID 18238778, PMID 21873652, PMID 16214399, PMID 8944226, PMID 24549054, PMID 7772607, PMID 14702039, PMID 17974005

Pathway: De Novo Triacylglycerol Biosynthesis TG(10:0/i-17:0/i-19:0) (SMP0032231, PW033130)